SRR9220662.asm1 (Gibbons-Lab/2021_microbiome_course_data): Central Metabolism
Organism: an organism or community that the file does not name
7 reactions and 12 genes.
The model file names no subsystems; reactions are grouped by the subsystem or pathway that their identifiers have in BiGG, VMH, KEGG or MetaCyc, so a group may be only a fragment of its pathway.

reaction | equation | compartment | EC | gene rule | PMID
1,3-propanediol dehydrogenase | 3-Hydroxypropanal + H+ + NADH <=> 1,3-Propanediol + NAD+ | cytosol | 1.1.1.202 | k141_28_45 | -
Glycerol-3-phosphate dehydrogenase (FAD) | FAD + Glycerol 3-phosphate <=> Dihydroxyacetone phosphate + FADH2 | cytosol | 1.1.5.3, 1.1.99.5 | k141_59_131 | -
Isobutyryl-CoA mutase | Butanoyl-CoA <=> Isobutyryl-CoA | cytosol | 5.4.99.13 | k141_118_67 | -
Inositol 2-dehydrogenase | Myo-Inositol + NAD+ => 2-Inosose + H+ + NADH | cytosol | 1.1.1.18 | k141_197_13 | -
3-oxoacid CoA-transferase (Succinyl-CoA: acetoacetate) | Acetoacetate + Succinyl-CoA <=> Acetoacetyl-CoA + Succinate | cytosol | 2.8.3.5 | k141_118_64 or k141_182_29 or (k141_182_29 and k141_182_30) | -
Fumarate reductase / succinate dehydrogenase (irreversible) (periplasmic, membrane potential dissipating) | 2 H+ [periplasm] + Menaquinone 8 [cytosol] + Succinate [cytosol] => Fumarate [cytosol] + 2 H+ [cytosol] + Menaquinol 8 [cytosol] | several | - | k141_95_123 | -
Pyruvate,phosphate dikinase. | ATP + Phosphate + Pyruvate => AMP + H+ + Phosphoenolpyruvate + Diphosphate | cytosol | 2.7.9.1 | k141_118_172 or k141_171_27 or k141_171_50 or k141_197_92 | -

Genes: k141_28_45, k141_95_123, k141_59_131, k141_118_67, k141_197_13, k141_118_64, k141_182_29, k141_182_30, k141_118_172, k141_171_27, k141_171_50, k141_197_92